One subsystem of GCA_900106755.1 (dienerlab/2026_strain_course), a genome-scale metabolic model of an organism or community that the file does not name: 3 reactions and 2 genes.

reaction | equation | compartment | EC | gene rule | PMID
Formate:tetrahydrofolate ligase (ADP-forming) | ATP + Formate + Tetrahydrofolate -> ADP + Phosphate + 10-Formyltetrahydrofolate | cytosol | 6.3.4.3 | FNNN01000012_1_44 | -
5,10-Methenyltetrahydrofolate 5-hydrolase(decyclizing) | H2O + 5-10-Methenyltetrahydrofolate <-> H+ + 10-Formyltetrahydrofolate | cytosol | 3.5.4.9 | FNNN01000015_1_2 | -
5,10-methylenetetrahydrofolate:NADP+ oxidoreductase | NADP + 5-10-Methylenetetrahydrofolate <-> NADPH + 5-10-Methenyltetrahydrofolate | cytosol | 1.5.1.5 | FNNN01000015_1_2 | -

Subsystem: LWP-GS